One subsystem of Recon4_BRCA (SysBioChalmers/EnzymeConstrained_humanModels), a genome-scale metabolic model of Homo sapiens: 6 reactions and 7 genes.

- CoA + malonyl-carnitin <=> L-carnitine + malonyl-CoA in the peroxisome. HMR_3028 (EC 2.3.1.21), encoded by CPT1A or CPT1C or CPT1B.
- CoA + O-acetylcarnitine <=> acetyl-CoA + L-carnitine in the peroxisome. HMR_3030 (EC 2.3.1.7), encoded by CRAT.
- L-carnitine [cytosol] + L-octanoylcarnitine [peroxisome] <=> L-carnitine [peroxisome] + L-octanoylcarnitine [cytosol]. HMR_3033, encoded by SLC25A20 or SLC25A29.
- CoA + L-octanoylcarnitine <=> L-carnitine + octanoyl-CoA in the peroxisome. HMR_3034 (EC 2.3.1.137), encoded by CROT.
- L-carnitine [cytosol] + O-propanoylcarnitine [peroxisome] <=> L-carnitine [peroxisome] + O-propanoylcarnitine [cytosol]. HMR_3035, encoded by SLC25A20 or SLC25A29.
- CoA + O-propanoylcarnitine <=> L-carnitine + propanoyl-CoA in the peroxisome. HMR_3037 (EC 2.3.1.137), encoded by CRAT.

Genes: CPT1A, CPT1C, CPT1B, CRAT, SLC25A20, SLC25A29, CROT

Subsystem: Carnitine shuttle (peroxisomal)